SRR9206104.asm1 (Gibbons-Lab/2021_microbiome_course_data): Riboflavin metabolism
Organism: an organism or community that the file does not name
3 reactions and 4 genes.
The model file names no subsystems; reactions are grouped by the subsystem or pathway that their identifiers have in BiGG, VMH, KEGG or MetaCyc, so a group may be only a fragment of its pathway.

1. Acid phosphatase (FMN) (ACP1_FMN), EC 3.1.3.102, 3.1.3.2
   FMN C17H19N4O9P + H2O → Phosphate + Riboflavin C17H20N4O6  (cytosol)
   Genes: k141_172_80 or k141_579_37

2. GTP cyclohydrolase II (GTPCII)
   GTP + 3 H2O → 2 5 Diamino 6 hydroxy 4 5 phosphoribosylamino pyrimidine + Formate + 2 H+ + Diphosphate  (cytosol)
   Genes: k141_603_112

3. Diaminohydroxyphosphoribosylaminopyrimidine deaminase (DHPPDA)
   2 5 Diamino 6 hydroxy 4 5 phosphoribosylamino pyrimidine + H2O + H+ → 5-Amino-6-(5'-phosphoribosylamino)uracil + Ammonium  (cytosol)
   Genes: k141_603_41